Cationic antimicrobial peptide (CAMP) resistance - Ralstonia pseudosolanacearum FQY_4
KEGG pathway rse01503
Organism: Ralstonia pseudosolanacearum FQY_4 (Prokaryotes > Bacteria > Betaproteobacteria > Ralstonia)
Projected from a reference pathway through KEGG orthologs, so not all of it need apply to this organism.
Class: Human Diseases > Drug resistance: antimicrobial

Interactions and regulation (reference wiring, genes placed by orthology)
- Key: -> activation, -| inhibition, => induced expression, =| repressed expression, --- binding, -+- dissociation, ..> indirect effect, -/- lost interaction, ... state change.
- cmeA --- cmeB
- the complex of cmeA + cmeB --- tolC/F504_3733 [tolC]/F504_4928 [tolC]
- F504_1463 [lpxA] -> KDO2-lipid A

Genes
- F504_1353: Polymyxin resistance protein ArnC, glycosyl transferase [K10012; EC 2.4.2.53]
- F504_1350: Polymyxin resistance protein PmrJ, predicted deacetylase [K13014; EC 3.5.1.-]
- F504_2485: N-acetylmuramoyl-L-alanine amidase [K01448; EC 3.5.1.28]
- F504_1026: HtrA protease/chaperone protein [K04771; EC 3.4.21.107]
- F504_5017: macromolecule metabolism [K04771; EC 3.4.21.107]
- dsbA (F504_303): Periplasmic thiol:disulfide interchange protein DsbA [K03673; EC 1.8.4.15]
- dsbA (F504_4318): Periplasmic thiol:disulfide interchange protein DsbA [K03673; EC 1.8.4.15]
- ppiA (F504_1192): Peptidyl-prolyl cis-trans isomerase PpiA precursor [K03767; EC 5.2.1.8]
- cmeA (F504_11): RND efflux system, membrane fusion protein CmeA [K03585]
- cmeA (F504_4401): RND efflux system, membrane fusion protein CmeA [K03585]
- cmeB (F504_4402): RND efflux system, inner membrane transporter CmeB [K18138]
- cmeB (F504_10): RND efflux system, inner membrane transporter CmeB [K18138]
- tolC (F504_711): Type I secretion outer membrane protein, TolC precursor [K12340]
- F504_3733: putative outer membrane chanel lipoprotein [K12340]
- F504_4928: hypothetical protein [K12340]
- F504_1463: Acyl-[acyl-carrier-protein]--UDP-N-acetylglucosamine O-acyltransferase [K00677; EC 2.3.1.129]
- F504_4994: membrane protein, putative [K14205; EC 2.3.2.3]
